Arginine and proline metabolism in an organism or community that the file does not name
Subsystem of SRR9206077.asm1 (Gibbons-Lab/2021_microbiome_course_data), a genome-scale metabolic model of an organism or community that the file does not name. It holds 30 reactions and 20 genes.
The model file names no subsystems; reactions are grouped by the subsystem or pathway that their identifiers have in BiGG, VMH, KEGG or MetaCyc, so a group may be only a fragment of its pathway.

1. 4-aminobutyrate transaminase (ABTA), EC 2.6.1.19
   4-Aminobutanoate + 2-Oxoglutarate => L-Glutamate + Succinic semialdehyde  (cytosol)
   Genes: k141_147_38

2. Acetylornithine transaminase (ACOTA), EC 2.6.1.11
   N2-Acetyl-L-ornithine + 2-Oxoglutarate <=> N-Acetyl-L-glutamate 5-semialdehyde + L-Glutamate  (cytosol)
   Genes: k141_147_38

3. N-acetyl-g-glutamyl-phosphate reductase (AGPR), EC 1.2.1.38
   N-Acetyl-L-glutamate 5-semialdehyde + NADP+ + Phosphate <=> N-Acetyl-L-glutamyl 5-phosphate + H+ + NADPH  (cytosol)
   Genes: k141_147_37

4. N-acetylornithine deacetylase (NACODA)
   N-Acetyl-L-glutamate 5-semialdehyde + H2O => Acetate + L-Glutamate 5-semialdehyde  (cytosol)
   Genes: k141_94_49

5. L-glutamate 5-semialdehyde dehydratase (spontaneous) (G5SADs)
   L-Glutamate 5-semialdehyde => 1-Pyrroline-5-carboxylate + H2O + H+  (cytosol)
   Genes: none (spontaneous)

6. Pyrroline-5-carboxylate reductase (P5CR), EC 1.5.1.2
   1-Pyrroline-5-carboxylate + 2 H+ + NADPH => NADP+ + L-Proline  (cytosol)
   Genes: k141_147_39 or k141_64_10

7. Pyrroline-5-carboxylate reductase(nadh) (P5CRx), EC 1.5.1.2, 1.5.99.8
   1-Pyrroline-5-carboxylate + 2 H+ + NADH => NAD+ + L-Proline  (cytosol)
   Genes: k141_147_39 or k141_64_10

8. Ornithine transaminase (ORNTA), EC 2.6.1.13
   2-Oxoglutarate + Ornithine <=> L-Glutamate 5-semialdehyde + L-Glutamate  (cytosol)
   Genes: k141_147_38

9. Glutamate 5-kinase (GLU5K), EC 2.7.2.11
   ATP + L-Glutamate => ADP + L-Glutamate 5-phosphate  (cytosol)
   Genes: k141_28_33 or k141_28_34

10. Glutamate-5-semialdehyde dehydrogenase (G5SD), EC 1.2.1.41
   L-Glutamate 5-phosphate + H+ + NADPH => L-Glutamate 5-semialdehyde + NADP+ + Phosphate  (cytosol)
   Genes: k141_28_34

11. Glutamate 5 semialdehyde dehydrogenase (G5SD2), EC 1.2.1.41
   L-Glutamate 5-phosphate + H+ + NADH => L-Glutamate 5-semialdehyde + NAD+ + Phosphate  (cytosol)
   Genes: k141_28_34

12. Acetylglutamate kinase (ACGK), EC 2.7.2.8
   N-Acetyl-L-glutamate + ATP => N-Acetyl-L-glutamyl 5-phosphate + ADP  (cytosol)
   Genes: k141_110_23

13. Acetylornithine deacetylase (ACODA), EC 3.5.1.14, 3.5.1.16
   N2-Acetyl-L-ornithine + H2O => Acetate + Ornithine  (cytosol)
   Genes: k141_94_49

14. Ornithine carbamoyltransferase (OCBT), EC 2.1.3.3
   Carbamoyl phosphate + Ornithine <=> L-Citrulline + H+ + Phosphate  (cytosol)
   Genes: k141_28_35

15. Argininosuccinate synthase (ARGSS), EC 6.3.4.5
   L-Aspartate + ATP + L-Citrulline => AMP + N(omega)-(L-Arginino)succinate + H+ + Diphosphate  (cytosol)
   Genes: k141_147_36 or k141_28_19

16. Argininosuccinate lyase (ARGSL), EC 4.3.2.1
   N(omega)-(L-Arginino)succinate <=> L-Arginine + Fumarate  (cytosol)
   Genes: k141_28_19

17. Arginine decarboxylase (ARGDC), EC 4.1.1.19
   L-Arginine + H+ => Agmatine + CO2  (cytosol)
   Genes: k141_110_24

18. L Arginine pyruvate transaminase (ARUH), EC 2.6.1.84
   L-Arginine + Pyruvate <=> 2-Oxoarginine + L-Alanine  (cytosol)
   Genes: k141_110_42

19. Aminopeptidase (pro-gly) (AMPTASEPG)
   H2O + L-Prolinylglycine => Glycine + L-Proline  (cytosol)
   Genes: k141_16_41 or k141_1_12

20. Arginine decarboxylase (ARGDCpp), EC 4.1.1.19
   L-Arginine + H+ => Agmatine + CO2  (periplasm)
   Genes: k141_110_24

21. Carbamoyl-phosphate synthase (glutamine-hydrolysing) (CBPS), EC 6.3.5.5
   2 ATP + L-Glutamine + H2O + Bicarbonate => 2 ADP + Carbamoyl phosphate + L-Glutamate + 2 H+ + Phosphate  (cytosol)
   Genes: k141_51_19 or k141_51_20 or (k141_51_19 and k141_51_20) or (k141_51_20 and k141_95_9)

22. L hydroxyproline reductase  NAD (HPROa), EC 1.5.1.12, 1.5.1.2
   L 1 Pyrroline 3 hydroxy 5 carboxylate + 2 H+ + NADH => Trans 4 Hydroxy L proline + NAD+  (cytosol)
   Genes: k141_64_10

23. L hydroxyproline reductase  NADP (HPROb), EC 1.5.1.12, 1.5.1.2
   L 1 Pyrroline 3 hydroxy 5 carboxylate + 2 H+ + NADPH <=> Trans 4 Hydroxy L proline + NADP+  (cytosol)
   Genes: k141_64_10

24. 5-methylthioribose kinase (MTRK), EC 2.7.1.100
   5-Methylthio-D-ribose + ATP => 5-Methylthio-5-deoxy-D-ribose 1-phosphate + ADP + H+  (cytosol)

25. 5-methylthioribose-1-phosphate isomerase (MTRI), EC 5.3.1.23
   5-Methylthio-5-deoxy-D-ribose 1-phosphate <=> 5-Methylthio-5-deoxy-D-ribulose 1-phosphate  (cytosol)

26. 5-Methylthio-5-deoxy-D-ribulose 1-phosphate dehydratase (MDRPD), EC 4.2.1.109
   5-Methylthio-5-deoxy-D-ribulose 1-phosphate => 2,3-diketo-5-methylthio-1-phosphopentane + H2O  (cytosol)

27. PY5CCR
   L 1 Pyrroline 3 hydroxy 5 carboxylate + NADH + 2 H+ => Trans 4 Hydroxy L proline + NAD+  (cytosol)
   Genes: k141_64_10

28. PY5CCR2
   L 1 Pyrroline 3 hydroxy 5 carboxylate + NADPH + 2 H+ => Trans 4 Hydroxy L proline + NADP+  (cytosol)
   Genes: k141_64_10

29. PY5CDHE
   L 1 Pyrroline 3 hydroxy 5 carboxylate + 2 H2O + NADP+ => L erythro 4 Hydroxyglutamate + H+ + NADPH  (cytosol)

30. L erythro 4 Hydroxyglutamate2 oxoglutarate aminotransferase (EHGLAT), EC 2.6.1.23
   2-Oxoglutarate + L erythro 4 Hydroxyglutamate => 4 Hydroxy 2 oxoglutarate + L-Glutamate  (cytosol)
   Genes: k141_70_11 or k141_82_23